BT (mendessoares/MMinte): O-glycan degradation
Organism: Bacteroides thetaiotaomicron VPI-5482
15 reactions and 44 genes.
The model file names no subsystems; reactions are grouped by the subsystem or pathway that their identifiers have in BiGG, VMH, KEGG or MetaCyc, so a group may be only a fragment of its pathway.

1. Beta-galactosidase, mucin-type O-glycans, extracellular
   F1alpha + H2O -> Core6 g + D-Galactose  (extracellular space)
   Genes: BT_4241 and BT_4246 and BT_4247

2. N-acetylglucosaminidase, mucin-type O-glycans, extracellular
   Core6 g + H2O -> Tn antigen g + N-Acetyl-D-glucosamine  (extracellular space)
   Genes: (BT_2825 or BT_1038 or BT_1044 or BT_1048 or BT_0865 or BT_1282 or BT_3753 or BT_4132 or BT_4406 or BT_3985 or BT_3987) and ((BT_1039 and BT_1040) or (BT_1042 and BT_1043) or (BT_1046 and BT_1047) or (BT_4134 and BT_4135) or (BT_4404 and BT_4405) or (BT_3983 and BT_3984) or (BT_0866 and BT_0867) or (BT_3751 and BT_3752) or (BT_1280 and BT_1281) or (BT_3958 and BT_3959) or (BT_4633 and BT_4634) or (BT_2818 and BT_2819) or (BT_2820 and BT_2821))

3. N-acetylgalactosaminidase, mucin-type O-glycans, extracellular
   Tn antigen g + H2O -> Ser FSLASH Thr g + N-Acetyl-D-galactosamine  (extracellular space)
   Genes: BT_0065

4. Beta-galactosidase, mucin-type O-glycans, extracellular
   Core8 g + H2O -> Tn antigen g + D-Galactose  (extracellular space)
   Genes: BT_4241 and BT_4246 and BT_4247

5. N-acetylgalactosaminidase, mucin-type O-glycans, extracellular
   Core5 g + H2O -> Tn antigen g + N-Acetyl-D-galactosamine  (extracellular space)
   Genes: BT_0065

6. N-acetylgalactosaminidase, mucin-type O-glycans, extracellular
   Core7 g + H2O -> Tn antigen g + N-Acetyl-D-galactosamine  (extracellular space)
   Genes: BT_0065

7. N-acetylglucosaminidase, mucin-type O-glycans, extracellular
   GlcNAc-alpha-1,4-Core 2 + H2O -> N-Acetyl-D-glucosamine + Core2 g  (extracellular space)
   Genes: (BT_2825 or BT_1038 or BT_1044 or BT_1048 or BT_0865 or BT_1282 or BT_3753 or BT_4132 or BT_4406 or BT_3985 or BT_3987) and ((BT_1039 and BT_1040) or (BT_1042 and BT_1043) or (BT_1046 and BT_1047) or (BT_4134 and BT_4135) or (BT_4404 and BT_4405) or (BT_3983 and BT_3984) or (BT_0866 and BT_0867) or (BT_3751 and BT_3752) or (BT_1280 and BT_1281) or (BT_3958 and BT_3959) or (BT_4633 and BT_4634) or (BT_2818 and BT_2819) or (BT_2820 and BT_2821))

8. N-acetylglucosaminidase, mucin-type O-glycans, extracellular
   Core2 g + H2O -> T antigen (core 1) + N-Acetyl-D-glucosamine  (extracellular space)
   Genes: (BT_2825 or BT_1038 or BT_1044 or BT_1048 or BT_0865 or BT_1282 or BT_3753 or BT_4132 or BT_4406 or BT_3985 or BT_3987) and ((BT_1039 and BT_1040) or (BT_1042 and BT_1043) or (BT_1046 and BT_1047) or (BT_4134 and BT_4135) or (BT_4404 and BT_4405) or (BT_3983 and BT_3984) or (BT_0866 and BT_0867) or (BT_3751 and BT_3752) or (BT_1280 and BT_1281) or (BT_3958 and BT_3959) or (BT_4633 and BT_4634) or (BT_2818 and BT_2819) or (BT_2820 and BT_2821))

9. Beta-galactosidase, mucin-type O-glycans, extracellular
   T antigen (core 1) + H2O -> Tn antigen g + D-Galactose  (extracellular space)
   Genes: BT_4241 and BT_4246 and BT_4247

10. N-acetylglucosaminidase, mucin-type O-glycans, extracellular
   GlcNAc-alpha-1,4-Core 1 + H2O -> T antigen (core 1) + N-Acetyl-D-glucosamine  (extracellular space)
   Genes: (BT_2825 or BT_1038 or BT_1044 or BT_1048 or BT_0865 or BT_1282 or BT_3753 or BT_4132 or BT_4406 or BT_3985 or BT_3987) and ((BT_1039 and BT_1040) or (BT_1042 and BT_1043) or (BT_1046 and BT_1047) or (BT_4134 and BT_4135) or (BT_4404 and BT_4405) or (BT_3983 and BT_3984) or (BT_0866 and BT_0867) or (BT_3751 and BT_3752) or (BT_1280 and BT_1281) or (BT_3958 and BT_3959) or (BT_4633 and BT_4634) or (BT_2818 and BT_2819) or (BT_2820 and BT_2821))

11. N-acetylglucosaminidase, mucin-type O-glycans, extracellular
   Core4 g + H2O -> N-Acetyl-D-glucosamine + Core3 g  (extracellular space)
   Genes: (BT_2825 or BT_1038 or BT_1044 or BT_1048 or BT_0865 or BT_1282 or BT_3753 or BT_4132 or BT_4406 or BT_3985 or BT_3987) and ((BT_1039 and BT_1040) or (BT_1042 and BT_1043) or (BT_1046 and BT_1047) or (BT_4134 and BT_4135) or (BT_4404 and BT_4405) or (BT_3983 and BT_3984) or (BT_0866 and BT_0867) or (BT_3751 and BT_3752) or (BT_1280 and BT_1281) or (BT_3958 and BT_3959) or (BT_4633 and BT_4634) or (BT_2818 and BT_2819) or (BT_2820 and BT_2821))

12. N-acetylglucosaminidase, mucin-type O-glycans, extracellular
   Core3 g + H2O -> Tn antigen g + N-Acetyl-D-glucosamine  (extracellular space)
   Genes: (BT_2825 or BT_1038 or BT_1044 or BT_1048 or BT_0865 or BT_1282 or BT_3753 or BT_4132 or BT_4406 or BT_3985 or BT_3987) and ((BT_1039 and BT_1040) or (BT_1042 and BT_1043) or (BT_1046 and BT_1047) or (BT_4134 and BT_4135) or (BT_4404 and BT_4405) or (BT_3983 and BT_3984) or (BT_0866 and BT_0867) or (BT_3751 and BT_3752) or (BT_1280 and BT_1281) or (BT_3958 and BT_3959) or (BT_4633 and BT_4634) or (BT_2818 and BT_2819) or (BT_2820 and BT_2821))

13. Sialidase, mucin-type O-glycans, extracellular
   H2O + STn antigen g -> Tn antigen g + N-Acetylneuraminate  (extracellular space)
   Genes: BT_0455 or BT_2194 or BT_2892

14. Sialidase, mucin-type O-glycans, extracellular
   DsT antigen g + H2O -> N-Acetylneuraminate + ST antigen g  (extracellular space)
   Genes: BT_0455 or BT_2194 or BT_2892

15. Sialidase, mucin-type O-glycans, extracellular
   H2O + ST antigen g -> T antigen (core 1) + N-Acetylneuraminate  (extracellular space)
   Genes: BT_0455 or BT_2194 or BT_2892

Genes: BT_4241, BT_4246, BT_4247, BT_0065, BT_2825, BT_1038, BT_1044, BT_1048, BT_0865, BT_1282, BT_3753, BT_4132, BT_4406, BT_3985, BT_3987, BT_1039, BT_1040, BT_1042, BT_1043, BT_1046, BT_1047, BT_4134, BT_4135, BT_4404, BT_4405, BT_3983, BT_3984, BT_0866, BT_0867, BT_3751, BT_3752, BT_1280, BT_1281, BT_3958, BT_3959, BT_4633, BT_4634, BT_2818, BT_2819, BT_2820, BT_2821, BT_0455, BT_2194, BT_2892